One subsystem of Model Exported from COBRA Toolbox (emilpaulitz/PCM), a genome-scale metabolic model of an organism or community that the file does not name: 27 reactions and 11 genes.

1. phytyl-diphosphate:homogentisate phytyltransferase (decarboxylating), EC 2.5.1.115
   Homogentisate + [PR010401] Phytyl_diphosphate + 5.83112 prot_Q8VWJ1 → Diphosphate, Pyrophosphate + 2-Methyl-6-phytylquinol + CO2, carbon dioxide  (chloroplast)
   Genes: At2g18950
   Rhea 37975, 37976; KEGG R07500; MetaNetX MNXR145202
   Note: Imported from aragem model, gpr from Uniprot

2. S-adenosyl-L-methionine:2-methyl-6-phytyl-1,4-benzoquinol C3-methyltransferase, EC 2.1.1.295
   2-Methyl-6-phytylquinol + S-Adenosylmethionine + 0.150496 prot_Q9LY74 → H+, proton + 2,3-Dimethyl-5-phytylquinol + Adenosylhomocysteine  (chloroplast)
   Genes: At3g63410
   Rhea 37979, 37980; KEGG R07501; MetaNetX MNXR198492

3. chorismate hydroxymutase, EC 5.4.4.2
   2 H+, proton + Chorismate + 2.85024 prot_Q9M9V6 → Isochorismate  (chloroplast)
   Genes: At1g18870
   Rhea 18985, 18986; KEGG R01717; MetaNetX MNXR100784

4. chorismate hydroxymutase (reversible), EC 5.4.4.2
   Isochorismate + 9.62747 prot_Q9M9V6 → 2 H+, proton + Chorismate  (chloroplast)
   Genes: At1g18870
   Rhea 18985, 18986; KEGG R01717; MetaNetX MNXR100784

5. chorismate hydroxymutase, EC 5.4.4.2
   2 H+, proton + Chorismate + 2.85887 prot_Q9S7H8 → Isochorismate  (chloroplast)
   Genes: At1g74710
   Rhea 18985, 18986; KEGG R01717; MetaNetX MNXR100784

6. chorismate hydroxymutase (reversible), EC 5.4.4.2
   Isochorismate + 9.65664 prot_Q9S7H8 → 2 H+, proton + Chorismate  (chloroplast)
   Genes: At1g74710
   Rhea 18985, 18986; KEGG R01717; MetaNetX MNXR100784

7. NADH:phylloquinone oxidoreductase, EC 1.6.5.2
   NADH + H+, proton + Phylloquinone + 0.448082 prot_standard → Phylloquinol + NAD+  (chloroplast)
   Rhea 74075, 74076; KEGG R03816; MetaNetX MNXR108448
   Note: Evidence and GPR from Uniprot or BRENDA

8. S-adenosyl-L-methionine:2-phytyl-1,4-naphthoquinol C-methyltransferase (reversible), EC 2.1.1.329
   H+, proton + Phylloquinol + Adenosylhomocysteine + 18.3403 prot_Q3ED65 → Demethylphylloquinol + S-Adenosylmethionine  (chloroplast)
   Genes: At1g23360
   Rhea 40551, 40552; KEGG R04994; MetaNetX MNXR109275

9. S-adenosyl-L-methionine:2-phytyl-1,4-naphthoquinol C-methyltransferase, EC 2.1.1.329
   Demethylphylloquinol + S-Adenosylmethionine + 18.3403 prot_Q3ED65 → H+, proton + Phylloquinol + Adenosylhomocysteine  (chloroplast)
   Genes: At1g23360
   Rhea 40551, 40552; KEGG R04994; MetaNetX MNXR109275

10. O-succinylbenzoate:CoA ligase (AMP-forming), EC 6.2.1.26
   Adenosine 5-triphosphate + 3 H+, proton + 2-Succinylbenzoate + CoA + 6.56457 prot_Q8VYJ1 → Adenosine 5-monophosphate + Diphosphate, Pyrophosphate + 2-Succinylbenzoyl-CoA  (chloroplast)
   Genes: At1g30520
   Rhea 17009, 17010; KEGG R04030; MetaNetX MNXR146487
   Note: Imported from aragem model, gpr from Uniprot

11. 4-(2-carboxyphenyl)-4-oxobutanoyl-CoA dehydratase (cyclizing), EC 4.1.3.36
   2-Succinylbenzoyl-CoA + 0.448082 prot_standard → H2O, water + 1,4-Dihydroxy-2-naphthoyl-CoA  (chloroplast)
   Rhea 26562, 26563; KEGG R07263; MetaNetX MNXR110946
   Note: Evidence and GPR from Uniprot or BRENDA

12. S-adenosyl-L-methionine:2-methyl-6-phytyl-1,4-benzoquinol C3-methyltransferase (reversible), EC 2.1.1.295
   H+, proton + 2,3-Dimethyl-5-phytylquinol + Adenosylhomocysteine + 0.194986 prot_Q9LY74 → 2-Methyl-6-phytylquinol + S-Adenosylmethionine  (chloroplast)
   Genes: At3g63410
   Rhea 37979, 37980; KEGG R07501; MetaNetX MNXR198492

13. delta-tocopherol lyase (decyclizing), EC 5.5.1.24
   2-Methyl-6-phytylquinol + 0.625611 prot_Q94FY7 → delta-Tocopherol  (chloroplast)
   Genes: At4g32770
   Rhea 37987, 37988; KEGG R07503; MetaNetX MNXR195590

14. delta-tocopherol lyase (decyclizing) (reversible), EC 5.5.1.24
   delta-Tocopherol + 0.754851 prot_Q94FY7 → 2-Methyl-6-phytylquinol  (chloroplast)
   Genes: At4g32770
   Rhea 37987, 37988; KEGG R07503; MetaNetX MNXR195590

15. S-adenosyl-L-methionine:delta-tocopherol 5-O-methyltransferase, EC 2.1.1.95
   delta-Tocopherol + S-Adenosylmethionine + 352546 prot_Q9ZSK1 → H+, proton + beta-Tocopherol + Adenosylhomocysteine  (chloroplast)
   Genes: At1g64970
   Rhea 37991, 37992; KEGG R07504; MetaNetX MNXR188926
   Note: Imported from aragem model, gpr from Uniprot

16. 2-succinyl-5-enolpyruvyl-6-hydroxy-3-cyclohexene-1-carboxylate synthase, EC 2.2.1.9
   alpha-Ketoglutarate, 2-Oxoglutarate + 2 H+, proton + Isochorismate + 1056.57 prot_Q15KI9 → 2-Succinyl-5-enolpyruvyl-6-hydroxy-3-cyclohexene-1-carboxylate + CO2, carbon dioxide  (chloroplast)
   Genes: At1g68890/At1g68900
   Rhea 25593, 25594; KEGG R08165; MetaNetX MNXR146404
   Note: Imported from aragem model, gpr from Uniprot

17. 2-succinyl-6-hydroxy-2,4-cyclohexadiene-1-carboxylate synthase, EC 4.2.99.20
   2-Succinyl-5-enolpyruvyl-6-hydroxy-3-cyclohexene-1-carboxylate + 0.316337 prot_Q15KI9 → Pyruvate + H+, proton + (1R,6R)-6-Hydroxy-2-succinylcyclohexa-2,4-diene-1-carboxylate  (chloroplast)
   Genes: At1g68890/At1g68900
   Rhea 25597, 25598; KEGG R08166; MetaNetX MNXR150168
   Note: Imported from aragem model, gpr from Uniprot

18. S-adenosyl-L-methionine:6-geranylgeranyl-2-methylbenzene-1,4-diol C3-methyltransferase (reversible), EC 2.1.1.295
   H+, proton + 6-Geranylgeranyl-2,3-dimethylbenzene-1,4-diol + Adenosylhomocysteine + 0.136487 prot_Q9LY74 → 6-Geranylgeranyl-2-methylbenzene-1,4-diol + S-Adenosylmethionine  (chloroplast)
   Genes: At3g63410
   Rhea 38007, 38008; KEGG R10710; MetaNetX MNXR114029

19. S-adenosyl-L-methionine:6-geranylgeranyl-2-methylbenzene-1,4-diol C3-methyltransferase, EC 2.1.1.295
   6-Geranylgeranyl-2-methylbenzene-1,4-diol + S-Adenosylmethionine + 0.150496 prot_Q9LY74 → H+, proton + 6-Geranylgeranyl-2,3-dimethylbenzene-1,4-diol + Adenosylhomocysteine  (chloroplast)
   Genes: At3g63410
   Rhea 38007, 38008; KEGG R10710; MetaNetX MNXR114029

20. NADPH:demethylphylloquinone oxidoreductase, EC 1.6.5.12
   NADPH + H+, proton + 2-Phytyl-1,4-naphthoquinone + 1.78686 prot_Q8GXR9 → NADP+ + Demethylphylloquinol  (chloroplast)
   Genes: At5g08740
   Rhea 47744, 47745; KEGG R11061; MetaNetX MNXR114364

21. NADPH:demethylphylloquinone oxidoreductase (reversible), EC 1.6.5.12
   NADP+ + Demethylphylloquinol + 3.08091 prot_Q8GXR9 → NADPH + H+, proton + 2-Phytyl-1,4-naphthoquinone  (chloroplast)
   Genes: At5g08740
   Rhea 47744, 47745; KEGG R11061; MetaNetX MNXR114364

22. S-adenosyl-L-methionine:gamma-tocopherol 5-O-methyltransferase, EC 2.1.1.95
   gamma-Tocopherol + S-Adenosylmethionine + 35254.6 prot_Q9ZSK1 → H+, proton + alpha-Tocopherol + Adenosylhomocysteine  (chloroplast)
   Genes: At1g64970
   Rhea 24012, 24013; KEGG R07236; MetaNetX MNXR146572
   Note: Imported from aragem model, gpr from Uniprot

23. (1R,6R)-6-hydroxy-2-succinylcyclohexa-2,4-diene-1-carboxylate hydrolyase (2-succinylbenzoate-forming), EC 4.2.1.113
   (1R,6R)-6-Hydroxy-2-succinylcyclohexa-2,4-diene-1-carboxylate + 0.433019 prot_Q15KI9 → H2O, water + 2-Succinylbenzoate  (chloroplast)
   Genes: At1g68890/At1g68900
   Rhea 10196, 10197; KEGG R04031; MetaNetX MNXR148517
   Note: Imported from aragem model, gpr from Uniprot

24. gamma-tocopherol lyase (decyclizing), EC 5.5.1.24
   2,3-Dimethyl-5-phytylquinol + 0.506237 prot_Q94FY7 → gamma-Tocopherol  (chloroplast)
   Genes: At4g32770
   Rhea 37983, 37984; KEGG R07502; MetaNetX MNXR146509

25. gamma-tocopherol lyase (decyclizing) (reversible), EC 5.5.1.24
   gamma-Tocopherol + 0.677927 prot_Q94FY7 → 2,3-Dimethyl-5-phytylquinol  (chloroplast)
   Genes: At4g32770
   Rhea 37983, 37984; KEGG R07502; MetaNetX MNXR146509

26. geranylgeranyl-diphosphate:homogentisate geranylgeranyltransferase, EC 2.5.1.116
   Geranylgeranyl_diphosphate + Homogentisate + 0.448082 prot_standard → Diphosphate, Pyrophosphate + 6-Geranylgeranyl-2-methylbenzene-1,4-diol + CO2, carbon dioxide  (chloroplast)
   Rhea 38003, 38004; KEGG R10708; MetaNetX MNXR114027
   Note: Imported from aragem model, gpr from Uniprot

27. phytyl-diphosphate:2-carboxy-1,4-naphthoquinone phytyltransferase, EC 2.5.1.130
   [PR010401] Phytyl_diphosphate + 2-Carboxy-1,4-naphthoquinone + 0.865382 prot_Q0WUA3 → Diphosphate, Pyrophosphate + 2-Phytyl-1,4-naphthoquinone + CO2, carbon dioxide  (chloroplast)
   Genes: At1g60600
   Rhea 47740, 47741; KEGG R12255; MetaNetX MNXR121957
   Note: Evidence and GPR from Uniprot or BRENDA

Genes: At1g18870, At1g74710, At1g30520, At1g68890/At1g68900, At1g23360, At1g64970, At2g18950, At3g63410, At4g32770, At5g08740, At1g60600

Subsystem: Ubiquinone and other terpenoid-quinone biosynthesis